One subsystem of BiGGr 42897_88, a genome-scale metabolic model of Shigella flexneri 2a (genome 42897.88): 68 reactions and 67 genes.
The model file names no subsystems; reactions are grouped by the subsystem or pathway that their identifiers have in BiGG, VMH, KEGG or MetaCyc, so a group may be only a fragment of its pathway.

1. sulfate transport via ABC system (periplasm), EC 3.6.3.25
   ATP(4-) [cytosol] + H2O [cytosol] + sulfate [periplasm] => ADP(3-) [cytosol] + hydron [cytosol] + phosphate [cytosol] + sulfate [cytosol]
   Genes: (KCNLKOCK_00559 and KCNLKOCK_00558 and KCNLKOCK_00560 and KCNLKOCK_00557) or (KCNLKOCK_02794 and KCNLKOCK_02795 and KCNLKOCK_02793) or (KCNLKOCK_00560 and KCNLKOCK_00559 and KCNLKOCK_00558 and KCNLKOCK_03878)

2. nitrite transport in via proton symport, reversible (periplasm)
   hydron [periplasm] + nitrite [periplasm] <=> hydron [cytosol] + nitrite [cytosol]
   Genes: KCNLKOCK_01965 or KCNLKOCK_04530

3. chloride transport out via proton antiport (2:1) (periplasm)
   2 chloride [periplasm] + hydron [cytosol] => 2 chloride [cytosol] + hydron [periplasm]
   Genes: KCNLKOCK_03210

4. potassium transport in via proton symport (periplasm)
   hydron [periplasm] + potassium(1+) [periplasm] => hydron [cytosol] + potassium(1+) [cytosol]
   Genes: (KCNLKOCK_03960 and KCNLKOCK_01891 and KCNLKOCK_04595) or KCNLKOCK_01938 or KCNLKOCK_04067

5. selenate glutathione reductase
   4 glutathionate(1-) + 2 hydron + selenite(2-) => selenodiglutathione(2-) + glutathione disulfide(2-) + 3 H2O  (cytosol)

6. selenate glutathione reductase II
   selenodiglutathione(2-) + hydron + NADPH(4-) => glutathioselenol(1-) + glutathionate(1-) + NADP(3-)  (cytosol)

7. selenate glutathione reductase III
   glutathioselenol(1-) + NADPH(4-) => glutathionate(1-) + NADP(3-) + selanide  (cytosol)

8. arsenate reductase, EC 1.20.4.1
   arsenate(3-) + 2 glutathionate(1-) => arsenite(3-) + glutathione disulfide(2-) + H2O  (cytosol)
   Genes: KCNLKOCK_00491

9. magnesium (Mg+2) transport in/out via proton antiport (periplasm)
   2 hydron [cytosol] + magnesium(2+) [periplasm] <=> 2 hydron [periplasm] + magnesium(2+) [cytosol]

10. aerobactin secretion (to periplasm)
   aerobactinate(3-) [cytosol] + hydron [periplasm] => aerobactinate(3-) [periplasm] + hydron [cytosol]

11. enterochelin transport (secretion periplasm)
   enterobactin [periplasm] + hydron [periplasm] => enterobactin [extracellular space] + hydron [cytosol]
   Genes: KCNLKOCK_04858

12. ferroxidase, EC 1.16.3.1
   4 iron(2+) + 4 hydron + dioxygen => 4 iron(3+) + 2 H2O  (periplasm)
   Genes: KCNLKOCK_03237 or KCNLKOCK_04561

13. iron (III) transport via ABC system (periplasm to cytoplasm), EC 3.6.3.30
   ATP(4-) [cytosol] + iron(3+) [periplasm] + H2O [cytosol] => ADP(3-) [cytosol] + iron(3+) [cytosol] + hydron [cytosol] + phosphate [cytosol]

14. cadmium (Cd+2) transport out via proton antiport (periplasm)
   cadmium(2+) [cytosol] + hydron [periplasm] => cadmium(2+) [periplasm] + hydron [cytosol]
   Genes: KCNLKOCK_03880 or KCNLKOCK_02782

15. cadmium (+2) transport in via permease (no H+)
   cadmium(2+) [periplasm] => cadmium(2+) [cytosol]
   Genes: KCNLKOCK_04854

16. Cadmium (Cd+2) ABC transporter (periplasm), EC 3.6.3.3, 3.6.3.46
   ATP(4-) [cytosol] + cadmium(2+) [cytosol] + H2O [cytosol] => ADP(3-) [cytosol] + cadmium(2+) [periplasm] + hydron [cytosol] + phosphate [cytosol]
   Genes: KCNLKOCK_04429

17. iron (II) transport in via proton symport (periplasm)
   iron(2+) [periplasm] + hydron [periplasm] => iron(2+) [cytosol] + hydron [cytosol]
   Genes: KCNLKOCK_00588

18. iron (Fe+2) transport out via proton antiport (periplasm)
   iron(2+) [cytosol] + hydron [periplasm] => iron(2+) [periplasm] + hydron [cytosol]
   Genes: KCNLKOCK_03880

19. iron (II) transport via ABC system (periplasm)
   ATP(4-) [cytosol] + iron(2+) [periplasm] + H2O [cytosol] => ADP(3-) [cytosol] + iron(2+) [cytosol] + hydron [cytosol] + phosphate [cytosol]
   Genes: KCNLKOCK_04488

20. iron (+2) transport in via permease (no H+)
   iron(2+) [periplasm] => iron(2+) [cytosol]
   Genes: KCNLKOCK_04854

21. sodium proton antiporter (H:NA is 1.5) (periplasm)
   3 hydron [periplasm] + 2 sodium(1+) [cytosol] => 3 hydron [cytosol] + 2 sodium(1+) [periplasm]
   Genes: KCNLKOCK_02015

22. calcium / sodium antiporter (1:1)
   calcium(2+) [cytosol] + sodium(1+) [periplasm] <=> calcium(2+) [periplasm] + sodium(1+) [cytosol]
   Genes: KCNLKOCK_04685

23. sodium proton antiporter (H:NA is 2) (periplasm)
   2 hydron [periplasm] + sodium(1+) [cytosol] => 2 hydron [cytosol] + sodium(1+) [periplasm]
   Genes: KCNLKOCK_03339

24. sodium transport out via proton antiport (cytoplasm to periplasm)
   hydron [periplasm] + sodium(1+) [cytosol] => hydron [cytosol] + sodium(1+) [periplasm]
   Genes: KCNLKOCK_02500 or KCNLKOCK_01973

25. zinc (Zn+2) transport out via proton antiport (periplasm)
   hydron [periplasm] + zinc(2+) [cytosol] => hydron [cytosol] + zinc(2+) [periplasm]
   Genes: KCNLKOCK_03880 or KCNLKOCK_02782

26. zinc (Zn+2) transport via ABC system (periplasm), EC 3.6.3.5
   ATP(4-) [cytosol] + H2O [cytosol] + zinc(2+) [periplasm] => ADP(3-) [cytosol] + hydron [cytosol] + phosphate [cytosol] + zinc(2+) [cytosol]
   Genes: KCNLKOCK_01250 and KCNLKOCK_01251 and KCNLKOCK_01252

27. Zinc (Zn+2) ABC transporter, efflux (periplasm), EC 3.6.3.5
   ATP(4-) [cytosol] + H2O [cytosol] + zinc(2+) [cytosol] => ADP(3-) [cytosol] + hydron [cytosol] + phosphate [cytosol] + zinc(2+) [periplasm]
   Genes: KCNLKOCK_04429

28. zinc transport in via permease (no H+)
   zinc(2+) [periplasm] => zinc(2+) [cytosol]
   Genes: KCNLKOCK_04854

29. potassium transport out via proton antiport (periplasm)
   hydron [periplasm] + potassium(1+) [cytosol] => hydron [cytosol] + potassium(1+) [periplasm]
   Genes: KCNLKOCK_04547 or KCNLKOCK_03313 or KCNLKOCK_01973 or KCNLKOCK_02500

30. Potassium ABC transporter (periplasm), EC 3.6.3.10, 3.6.3.12
   ATP(4-) [cytosol] + H2O [cytosol] + potassium(1+) [periplasm] => ADP(3-) [cytosol] + hydron [cytosol] + potassium(1+) [cytosol] + phosphate [cytosol]
   Genes: KCNLKOCK_02730 and KCNLKOCK_02729 and KCNLKOCK_02727

31. mercury (Hg+2) transport out via proton antiport (periplasm)
   hydron [periplasm] + mercury(2+) [cytosol] => hydron [cytosol] + mercury(2+) [periplasm]
   Genes: KCNLKOCK_03880

32. sulfate transport in via proton symport (periplasm to cytoplasm)
   hydron [periplasm] + sulfate [periplasm] => hydron [cytosol] + sulfate [cytosol]
   Genes: KCNLKOCK_00570

33. Cuprous Oxidase (Cu+1), EC 1.16.3
   4 copper(1+) + 4 hydron + dioxygen => 4 copper(2+) + 2 H2O  (periplasm)
   Genes: KCNLKOCK_03237

34. copper transport in via permease (no H+)
   copper(2+) [periplasm] => copper(2+) [cytosol]
   Genes: KCNLKOCK_04854

35. Copper (Cu+2) ABC transporter (periplasm), EC 3.6.3, 3.6.3.4
   ATP(4-) [cytosol] + copper(2+) [cytosol] + H2O [cytosol] => ADP(3-) [cytosol] + copper(2+) [periplasm] + hydron [cytosol] + phosphate [cytosol]
   Genes: KCNLKOCK_04429

36. cobalt (Co+2) transport out via proton antiport (periplasm)
   cobalt(2+) [cytosol] + hydron [periplasm] => cobalt(2+) [periplasm] + hydron [cytosol]
   Genes: KCNLKOCK_02782 or KCNLKOCK_03880

37. cobalt transport in via permease (no H+)
   cobalt(2+) [periplasm] => cobalt(2+) [cytosol]
   Genes: KCNLKOCK_04854 or KCNLKOCK_03991

38. Cobalt (Co+2) ABC transporter (periplasm)
   ATP(4-) [cytosol] + cobalt(2+) [cytosol] + H2O [cytosol] => ADP(3-) [cytosol] + cobalt(2+) [periplasm] + hydron [cytosol] + phosphate [cytosol]
   Genes: KCNLKOCK_04429

39. calcium (Ca+2) transport out via proton antiport (periplasm)
   calcium(2+) [cytosol] + hydron [periplasm] => calcium(2+) [periplasm] + hydron [cytosol]
   Genes: KCNLKOCK_01973

40. nickle (Ni+2) transport out via proton antiport (periplasm)
   hydron [periplasm] + nickel(2+) [cytosol] => hydron [cytosol] + nickel(2+) [periplasm]
   Genes: KCNLKOCK_03880 or KCNLKOCK_02782

41. nickel transport via ABC system (uptake, periplasm), EC 3.6.3.24
   ATP(4-) [cytosol] + H2O [cytosol] + nickel(2+) [periplasm] => ADP(3-) [cytosol] + hydron [cytosol] + nickel(2+) [cytosol] + phosphate [cytosol]
   Genes: (KCNLKOCK_04418 and KCNLKOCK_04422 and KCNLKOCK_04419 and KCNLKOCK_04421 and KCNLKOCK_04420) or KCNLKOCK_03594

42. Nickle (Ni+2) ABC transporter (periplasm), EC 3.6.3.24
   ATP(4-) [cytosol] + H2O [cytosol] + nickel(2+) [cytosol] => ADP(3-) [cytosol] + hydron [cytosol] + nickel(2+) [periplasm] + phosphate [cytosol]
   Genes: KCNLKOCK_04429

43. nickel (+2) transport in via permease (no H+)
   nickel(2+) [periplasm] => nickel(2+) [cytosol]
   Genes: KCNLKOCK_03991

44. manganese (Mn+2) transport out via proton antiport (periplasm)
   hydron [periplasm] + manganese(2+) [cytosol] => hydron [cytosol] + manganese(2+) [periplasm]
   Genes: KCNLKOCK_03880 or KCNLKOCK_02782

45. manganese transport in via permease (no H+)
   manganese(2+) [periplasm] => manganese(2+) [cytosol]
   Genes: KCNLKOCK_04854

46. phosphate reversible transport via symport (periplasm)
   hydron [periplasm] + phosphate [periplasm] => hydron [cytosol] + phosphate [cytosol]
   Genes: KCNLKOCK_04393 or KCNLKOCK_04900

47. nitrate transport in via nitrite antiport (periplasm)
   nitrite [cytosol] + nitrate [periplasm] => nitrite [periplasm] + nitrate [cytosol]
   Genes: KCNLKOCK_01965 or KCNLKOCK_01372

48. Enterochelin Esterase, EC 3.1.1
   enterobactin + 3 H2O => 3 N-(2,3-dihydroxybenzoyl)-L-serinate + 3 hydron  (cytosol)
   Genes: KCNLKOCK_02845

49. Copper (Cu +1) ABC transporter (periplasm), EC 3.6.3.54
   ATP(4-) [cytosol] + copper(1+) [cytosol] + H2O [cytosol] => ADP(3-) [cytosol] + copper(1+) [periplasm] + hydron [cytosol] + phosphate [cytosol]
   Genes: KCNLKOCK_02920

50. Mercury (Hg+2) ABC transporter (periplasm)
   ATP(4-) [cytosol] + H2O [cytosol] + mercury(2+) [cytosol] => ADP(3-) [cytosol] + hydron [cytosol] + mercury(2+) [periplasm] + phosphate [cytosol]
   Genes: KCNLKOCK_04429

51. silver transport out via proton antiport
   silver(1+) [cytosol] + hydron [extracellular space] => silver(1+) [extracellular space] + hydron [cytosol]
   Genes: KCNLKOCK_02873 and KCNLKOCK_02863 and KCNLKOCK_02872 and KCNLKOCK_02862

52. ammonia reversible transport (periplasm)
   ammonium [periplasm] <=> ammonium [cytosol]
   Genes: KCNLKOCK_02954

53. phosphate transport via ABC system (uptake, periplasm), EC 3.6.3.27
   ATP(4-) [cytosol] + H2O [cytosol] + phosphate [periplasm] => ADP(3-) [cytosol] + hydron [cytosol] + 2 phosphate [cytosol]
   Genes: KCNLKOCK_04178 and KCNLKOCK_04180 and KCNLKOCK_04181 and KCNLKOCK_04179

54. tungstate transport via ABC system (periplasm), EC 3.6.3.55
   ATP(4-) [cytosol] + H2O [cytosol] + tungstate [periplasm] => ADP(3-) [cytosol] + hydron [cytosol] + phosphate [cytosol] + tungstate [cytosol]
   Genes: KCNLKOCK_02794 and KCNLKOCK_02795 and KCNLKOCK_02793

55. molybdate transport via ABC system (periplasm), EC 3.6.3.29
   ATP(4-) [cytosol] + H2O [cytosol] + molybdate [periplasm] => ADP(3-) [cytosol] + hydron [cytosol] + molybdate [cytosol] + phosphate [cytosol]
   Genes: (KCNLKOCK_02794 and KCNLKOCK_02795 and KCNLKOCK_02793) or (KCNLKOCK_00560 and KCNLKOCK_00559 and KCNLKOCK_00558 and KCNLKOCK_03878) or (KCNLKOCK_00557 and KCNLKOCK_00560 and KCNLKOCK_00559 and KCNLKOCK_00558)

56. Magnesium (Mg+2) ABC transporter (ubtake, periplasm), EC 3.6.3.2
   ATP(4-) [cytosol] + H2O [cytosol] + magnesium(2+) [periplasm] => ADP(3-) [cytosol] + hydron [cytosol] + magnesium(2+) [cytosol] + phosphate [cytosol]
   Genes: KCNLKOCK_03594

57. magnesium (+2) transport in via diffusion
   magnesium(2+) [periplasm] => magnesium(2+) [cytosol]
   Genes: KCNLKOCK_03991

58. selenatenate transport via ABC system (periplasm)
   ATP(4-) [cytosol] + H2O [cytosol] + selenate [periplasm] => ADP(3-) [cytosol] + hydron [cytosol] + phosphate [cytosol] + selenate [cytosol]
   Genes: (KCNLKOCK_00559 and KCNLKOCK_00560 and KCNLKOCK_00557 and KCNLKOCK_00558) or (KCNLKOCK_00559 and KCNLKOCK_00560 and KCNLKOCK_03878 and KCNLKOCK_00558)

59. selenate reductase
   menaquinol-8 + selenate => H2O + menaquinone-8 + selenite(2-)  (cytosol)
   Genes: KCNLKOCK_01532 and KCNLKOCK_01545 and KCNLKOCK_01547

60. chloride ion transport in via diffusion (periplasm)
   chloride [periplasm] => chloride [cytosol]
   Genes: KCNLKOCK_01527

61. phosphate export via facillated diffusion (periplasm)
   phosphate [cytosol] => phosphate [periplasm]
   Genes: KCNLKOCK_03762

62. selenite ABC transporter (periplasm)
   ATP(4-) [cytosol] + H2O [cytosol] + selenite(2-) [periplasm] => ADP(3-) [cytosol] + hydron [cytosol] + phosphate [cytosol] + selenite(2-) [cytosol]
   Genes: (KCNLKOCK_00559 and KCNLKOCK_00560 and KCNLKOCK_00557 and KCNLKOCK_00558) or (KCNLKOCK_00559 and KCNLKOCK_00560 and KCNLKOCK_03878 and KCNLKOCK_00558)

63. o2 transport via diffusion (periplasm)
   dioxygen [periplasm] <=> dioxygen [cytosol]
   Genes: none (spontaneous)

64. Hydrogen sulfide oxidation
   hydrogen sulfide + 2 dioxygen => 2 hydron + sulfate  (cytosol)

65. NO transport (diffusion)
   nitric oxide [periplasm] <=> nitric oxide [cytosol]
   Genes: none (spontaneous)

66. nitrious oxide transport (diffusion)
   dinitrogen oxide [periplasm] <=> dinitrogen oxide [cytosol]
   Genes: none (spontaneous)

67. SO2 transport via diffusion (periplasm)
   sulfur dioxide [periplasm] <=> sulfur dioxide [cytosol]
   Genes: none (spontaneous)

68. aminoalkylphosphonate N-acetyltransferase
   acetyl-CoA(4-) + (aminomethyl)phosphonate(1-) => (acetamidomethyl)phosphonate(1-) + coenzyme A(4-)  (cytosol)
   Genes: GAP

Genes: KCNLKOCK_00559, KCNLKOCK_00558, KCNLKOCK_00560, KCNLKOCK_00557, KCNLKOCK_02794, KCNLKOCK_02795, KCNLKOCK_02793, KCNLKOCK_03878, KCNLKOCK_03960, KCNLKOCK_01891, KCNLKOCK_04595, KCNLKOCK_01938, KCNLKOCK_04067, KCNLKOCK_04488, KCNLKOCK_02845, KCNLKOCK_04858, KCNLKOCK_02920, KCNLKOCK_04429, KCNLKOCK_03237, KCNLKOCK_04561, KCNLKOCK_02873, KCNLKOCK_02863, KCNLKOCK_02872, KCNLKOCK_02862, KCNLKOCK_03880, KCNLKOCK_02782, KCNLKOCK_01250, KCNLKOCK_01251, KCNLKOCK_01252, KCNLKOCK_00588, KCNLKOCK_02730, KCNLKOCK_02729, KCNLKOCK_02727, KCNLKOCK_02015, KCNLKOCK_03339, KCNLKOCK_02954, KCNLKOCK_01965, KCNLKOCK_04530, KCNLKOCK_01372, KCNLKOCK_04178, KCNLKOCK_04180, KCNLKOCK_04181, KCNLKOCK_04179, KCNLKOCK_04418, KCNLKOCK_04422, KCNLKOCK_04419, KCNLKOCK_04421, KCNLKOCK_04420, KCNLKOCK_03594, KCNLKOCK_00491, KCNLKOCK_04547, KCNLKOCK_03313, KCNLKOCK_01973, KCNLKOCK_02500, KCNLKOCK_00570, KCNLKOCK_04854, KCNLKOCK_03991, KCNLKOCK_04685, KCNLKOCK_03210, KCNLKOCK_01532, KCNLKOCK_01545, KCNLKOCK_01547, KCNLKOCK_04393, KCNLKOCK_04900, KCNLKOCK_01527, KCNLKOCK_03762, GAP

Subsystem: Inorganic Ion Transport and Metabolism